One subsystem of AGORA2 Clostridium clostridioforme 90B1, a genome-scale metabolic model of Clostridium clostridioforme 90B1, version 2.01: 12 reactions and 24 genes.

reaction | equation | compartment | EC | gene rule | PMID
Formate Dehydrogenase | Formate + NAD+ → CO2 + NADH | cytosol | 1.2.1.2 | HMPREF1086_RS16955 or HMPREF1086_RS04620 | -
Formamide hydro-lyase | Formamide ⇌ hydrogen cyanide + H2O | cytosol | - | HMPREF1086_RS01435 or HMPREF1086_RS11140 | -
Glycoaldehyde:CO2 ligase | CO2 + glycolaldehyde → H+ + 3-hydroxypyruvate | cytosol | 4.1.1.40 | HMPREF1086_RS14375 | -
Glyoxylate Oxidase | glyoxylate + H2O + NAD+ → 2 H+ + NADH + oxalate(2-) | cytosol | - | WP_002585640.1 or WP_038260323.1 or WP_038260294.1 | -
Glycolate dehydrogenase (NAD) | glyoxylate + H+ + NADH → glycolate + NAD+ | cytosol | 1.1.1.26 | (HMPREF1086_RS09915 and HMPREF1086_RS09915) or HMPREF1086_RS09915 or (WP_002586104.1 or WP_002588547.1 or WP_002583900.1 or WP_002584597.1) | -
Glycolate Dehydrogenase (NADP) | glyoxylate + H+ + NADPH → glycolate + NADP+ | cytosol | 1.1.1.79 | HMPREF1086_RS09915 and HMPREF1086_RS09915 | -
lacaldehyde reductase (S-propane-1,2-diol forming) | H+ + (S)-lactaldehyde + NADH ⇌ (S)-propane-1,2-diol + NAD+ | cytosol | 1.1.1.77 | (HMPREF1086_RS23020 or WP_002588386.1) or (WP_002588386.1 or HMPREF1086_RS23020) | -
Phosphoglycolate Phosphatase | 2-phosphonatoglycolate(3-) + H2O → glycolate + phosphate | cytosol | 3.1.3.18 | HMPREF1086_RS14680 or HMPREF1086_RS16660 or WP_002585139.1 | -
L(+)-tartrate dehydratase | L-tartrate → H2O + Oxaloacetate | cytosol | 4.2.1.32 | HMPREF1086_RS26675 or HMPREF1086_RS26670 | -
tartronate semialdehyde reductase irreversible | 2-Hydroxy-3-oxopropanoate + H+ + NADH → D-glycerate + NAD+ | cytosol | - | (HMPREF1086_RS12160 or HMPREF1086_RS17760 or WP_002583226.1) or (HMPREF1086_RS12160 or HMPREF1086_RS17760 or WP_002583226.1) | -
Glycerate Kinase | ATP + D-glycerate → D-Glycerate 2-phosphate + ADP + H+ | cytosol | 2.7.1.165, 2.7.1.31 | HMPREF1086_RS05700 | -
tartronate semialdehyde reductase, NADP | 2-Hydroxy-3-oxopropanoate + H+ + NADPH ⇌ D-glycerate + NADP+ | cytosol | 1.1.1.60 | (HMPREF1086_RS17760 or HMPREF1086_RS12160 or WP_002583226.1) or (HMPREF1086_RS17760 or HMPREF1086_RS12160 or WP_002583226.1) | -

Subsystem: Glyoxylate and dicarboxylate metabolism